One subsystem of AGORA2 Escherichia coli KTE78, a genome-scale metabolic model of Escherichia coli KTE78, version 2.01: 16 reactions and 21 genes.

- D-ribulose 5-phosphate(2-) -> 3,4-dihydroxy-2-butanone 4-phosphate + Formate + H+ in the cytosol. 3,4-Dihydroxy-2-butanone-4-phosphate synthase (EC 4.1.99.12), encoded by 1182685.3.3627_6.peg. MetaNetX MNXR26412.
- 4-(1-D-Ribitylamino)-5-aminouracil + 3,4-dihydroxy-2-butanone 4-phosphate -> 6,7-Dimethyl-8-(1-D-ribityl)lumazine + 2 H2O + phosphate in the cytosol. riboflavin synthase (EC 2.5.1.9), encoded by 1182685.3.903_8.peg. MetaNetX MNXR82301.
- 2 6,7-Dimethyl-8-(1-D-ribityl)lumazine -> 4-(1-D-Ribitylamino)-5-aminouracil + Riboflavin in the cytosol. riboflavin synthase (EC 2.5.1.9), encoded by 1182685.3.2154_10.peg. MetaNetX MNXR84099.
- CTP + Riboflavin <-> CDP + FMN + H+ in the cytosol. CTP:riboflavin 5-phosphotransferase, encoded by WP_001445832.1.
- FMN + H2O -> phosphate + Riboflavin in the cytosol. Acid Phosphatase (FMN) (EC 3.1.3.2), encoded by WP_000114270.1. MetaNetX MNXR68280.
- ATP + Riboflavin -> ADP + FMN + H+ in the cytosol. Riboflavin Kinase (EC 2.7.1.26), encoded by 1182685.3.476_17_19.peg. KEGG R00549; MetaNetX MNXR103429.
- ATP + FMN + H+ -> FAD + Diphosphate in the cytosol. FMN Adenylyltransferase (EC 2.7.7.2), encoded by 1182685.3.476_17_19.peg. Rhea 17240; KEGG R00161; MetaNetX MNXR95501.
- FMN + H+ + NADH -> Reduced FMN + NAD+ in the cytosol. FMN reductase (EC 1.5.1.29), encoded by A1US_RS15435 or WP_001028095.1. MetaNetX MNXR69003.
- 2,5-Diamino-6-(ribosylamino)-4-(3H)-pyrimidinone 5-phosphate + H2O + H+ -> 5-Amino-6-(5-phosphoribosylamino)uracil + Ammonium in the cytosol. diaminohydroxyphosphoribosylaminopryrimidine deaminase (25drapp) (EC 3.5.4.26), encoded by 1182685.3.902_2_5.peg.
- 5-Amino-6-(5-phosphoribosylamino)uracil + H+ + NADPH -> 5-Amino-6-(5-phosphoribitylamino)uracil + NADP+ in the cytosol. 5-amino-6-(5-phosphoribosylamino)uracil reductase (EC 1.1.1.193), encoded by 1182685.3.902_2_5.peg. MetaNetX MNXR745.
- 5-Amino-6-(5-phosphoribitylamino)uracil + H2O -> 4-(1-D-Ribitylamino)-5-aminouracil + phosphate in the cytosol. pyrimidine phosphatase (EC 3.1.3.-), encoded by WP_001590243.1. MetaNetX MNXR4352.
- 4 Fe2+ + 4 H+ + O2 -> 4 Fe3+ + 2 H2O in the cytosol. Ferroxidase (EC 1.16.3.1), encoded by A1US_RS16075. MetaNetX MNXR2250.
- GTP + 3 H2O -> 2,5-Diamino-6-hydroxy-4-(5-phosphoribosylamino)-pyrimidine + Formate + 2 H+ + Diphosphate in the cytosol. GTP cyclohydrolase II (EC 3.5.4.25), encoded by 1182685.3.1814.peg. MetaNetX MNXR2835.
- 2,5-Diamino-6-hydroxy-4-(5-phosphoribosylamino)-pyrimidine + H2O + H+ -> 5-Amino-6-(5-phosphoribosylamino)uracil + Ammonium in the cytosol. diaminohydroxyphosphoribosylaminopyrimidine deaminase (EC 3.5.4.26), encoded by (A1US_RS17910 and A1US_RS17910) or (WP_001469293.1 or A1US_RS06050). MetaNetX MNXR82287.
- ATP + GTP -> AMP + Guanosine 3-diphosphate 5-triphosphate + H+ in the cytosol. GTP diphosphokinase (EC 2.7.6.5), encoded by A1US_RS06600 or A1US_RS01880 or WP_001590595.1. MetaNetX MNXR69192.
- H2O + NMN -> phosphate + N-Ribosylnicotinamide in the cytosol. 5-Nucleotidase (dTMP) (EC 3.1.3.35, 3.1.3.5, 3.1.3.89), encoded by (A1US_RS17580 or A1US_RS00350) or A1US_RS21860. MetaNetX MNXR15016.

Genes: WP_000114270.1, 1182685.3.902_2_5.peg, 1182685.3.3627_6.peg, A1US_RS17910, WP_001469293.1, A1US_RS06050, A1US_RS16075, 1182685.3.476_17_19.peg, A1US_RS15435, WP_001028095.1, 1182685.3.1814.peg, A1US_RS06600, A1US_RS01880, WP_001590595.1, A1US_RS17580, A1US_RS00350, A1US_RS21860, WP_001590243.1, WP_001445832.1, 1182685.3.903_8.peg, 1182685.3.2154_10.peg

Subsystem: Vitamin B2 metabolism